Pathway: Teichoic acid biosynthesis - Thermotoga maritima Tma100
KEGG pathway tmq00552
Organism: Thermotoga maritima Tma100 (Prokaryotes > Bacteria > Thermotogota > Thermotoga)
The steps and any description are KEGG's general ones. This genome's genes are matched to them by orthology.
Class: Metabolism > Glycan biosynthesis and metabolism

Teichoic acids (TAs) are a class of cell surface glycopolymers found in the cell wall of Gram-positive bacteria. They are anionic polymers consisting of glycerol phosphate (GroP) or ribitol phosphate (RboP) repeat units linked by phosphodiester bonds. There are two types of teichoic acids: wall teichoic acid (WTA), which is attached to peptidoglycan by a disaccharide linkage unit, and lipoteichoic acid (LTA), which is attached to the plasma membrane by the Glc-DAG anchor. The repat units of both WTA and LTA may further be modified by glycosyl residues and/or D-alanine esters, generating structural variations.

[Reactions]
- di-trans,poly-cis-Undecaprenyl diphosphate => di-trans,poly-cis-Undecaprenyl phosphate. di-trans,poly-cis-Undecaprenyl diphosphate + H2O <=> di-trans,poly-cis-Undecaprenyl phosphate + Orthophosphate (R05627, EC 3.6.1.27). Catalysed by undecaprenyl-diphosphatase: THMB_0915.
- UDP-N-acetyl-D-glucosamine + di-trans,poly-cis-Undecaprenyl phosphate => N-Acetyl-alpha-D-glucosaminyl-diphospho-ditrans,octacis-undecaprenol. UDP-N-acetyl-D-glucosamine + di-trans,poly-cis-Undecaprenyl phosphate <=> N-Acetyl-alpha-D-glucosaminyl-diphospho-ditrans,octacis-undecaprenol + UMP (R12859, EC 2.7.8.33). Catalysed by UDP-GlcNAc:undecaprenyl-phosphate/decaprenyl-phosphate GlcNAc-1-phosphate transferase: THMB_1584, THMB_0824.
- N-Acetyl-alpha-D-glucosaminyl-diphospho-ditrans,octacis-undecaprenol + UDP-N-acetyl-D-mannosamine => N-Acetyl-beta-D-mannosaminyl-(1->4)-N-acetyl-alpha-D-glucosaminyl-diphospho-ditrans,octacis-undecaprenol. UDP-N-acetyl-D-mannosamine + N-Acetyl-alpha-D-glucosaminyl-diphospho-ditrans,octacis-undecaprenol <=> N-Acetyl-beta-D-mannosaminyl-(1->4)-N-acetyl-alpha-D-glucosaminyl-diphospho-ditrans,octacis-undecaprenol + UDP (R06129, EC 2.4.1.187). Catalysed by N-acetylglucosaminyldiphosphoundecaprenol N-acetyl-beta-D-mannosaminyltransferase: THMB_0838.
- Phosphatidylglycerol + Glc2-DAG => GroP-Glc2DAG. Phosphatidylglycerol + Glc2-DAG <=> 1,2-Diacyl-sn-glycerol + GroP-Glc2DAG (R12900, EC 2.7.8.20). Catalysed by lipoteichoic acid synthase: THMB_1745.
- Phosphatidylglycerol + GroP-Glc2DAG => Polyglycerolphosphate lipoteichoic acid. n Phosphatidylglycerol + GroP-Glc2DAG <=> n 1,2-Diacyl-sn-glycerol + Polyglycerolphosphate lipoteichoic acid (R12901). Catalysed by lipoteichoic acid synthase: THMB_1745.
- Phosphatidylglycerol + GroP-Gal-Glc-DAG => Polyglycerolphosphate lipoteichoic acid. n Phosphatidylglycerol + GroP-Gal-Glc-DAG <=> n 1,2-Diacyl-sn-glycerol + Polyglycerolphosphate lipoteichoic acid (R12813). Catalysed by lipoteichoic acid synthase: THMB_1745.

[Compounds on the reference map, across all species]
UDP-N-acetyl-alpha-D-glucosamine; Choline; D-Alanine; CDP-choline; Phosphatidylglycerol; CDP-glycerol; Choline phosphate; 1,2-Diacyl-sn-glycerol; CDP-ribitol; di-trans,poly-cis-Undecaprenyl diphosphate; UDP-2-acetamido-4-dehydro-2,6-dideoxyglucose; di-trans,poly-cis-Undecaprenyl phosphate; N-Acetyl-beta-D-mannosaminyl-(1->4)-N-acetyl-alpha-D-glucosaminyl-diphospho-ditrans,octacis-undecaprenol; UDP-D-glucose; UDP-D-galactose; UDP-N-acetyl-D-glucosamine; UDP-N-acetyl-D-galactosamine; UDP-N-acetyl-D-mannosamine; beta-GlcNAc-P-undecaprenol; N-Acetyl-alpha-D-glucosaminyl-diphospho-ditrans,octacis-undecaprenol; 4-O-[(2R)-1-Glycerophospho]-N-acetyl-beta-D-mannosaminyl-(1->4)-N-acetyl-alpha-D-glucosaminyl-diphospho-ditrans,octacis-undecaprenol; PolyGroP-WTA; alpha-Glycosylated WTA; Und-PP-GlcNAc-ManNAc-GroP-RboP; PolyRboP-WTA; beta-Glycosylated WTA; (Ala)1 (Glc)1 (GlcNAc)1 (Gro)1 (ManNAc)1 (Rib-ol)2 (*)1 (P)3 (PP-Und)1; (GlcNAc)1 (Gro)2 (ManNAc)1 (P)2 (PP-Und)1; (GlcNAc)1 (Gro)2 (ManNAc)1 (Rib-ol)1 (*)1 (P)3 (PP-Und)1; alpha-O-GlcNAcylated WTA; (Ala)1 (GlcNAc)2 (Gro)2 (ManNAc)1 (Rib-ol)1 (*)1 (P)3 (PP-Und)1; beta-O-GlcNAcylated WTA; (Ala)1 (GlcNAc)2 (Gro)2 (ManNAc)1 (Rib-ol)1 (*)1 (P)3 (PP-Und)1; (GlcNAc)2 (Gro)2 (ManNAc)1 (Rib-ol)1 (*)1 (P)3 (PP-Und)1; (Ala)1 (GlcNAc)2 (Gro)2 (ManNAc)1 (Rib-ol)1 (*)1 (P)3 (PP-Und)1; (Ala)1 (Glc)1 (GlcNAc)1 (Gro)2 (ManNAc)1 (*)1 (P)2 (PP-Und)1; beta-Glc-DAG; Glc2-DAG; GroP-Glc2DAG; Polyglycerolphosphate lipoteichoic acid; (DAG)1 (Glc)2 (GlcNAc)1 (Gro)2 (*)1 (P)2; (Ala)1 (DAG)1 (Glc)2 (GlcNAc)1 (Gro)2 (*)1 (P)2; alpha-Glc-DAG; GalGlc-DAG; GroP-Gal-Glc-DAG; Polyglycerolphosphate lipoteichoic acid; Und-P-Gal; (DAG)1 (Gal)2 (Glc)1 (Gro)2 (*)1 (P)2; (Ala)1 (DAG)1 (Gal)2 (Glc)1 (Gro)2 (*)1 (P)2; UDP-AATGal; (FucNAc4N)1 (PP-Und)1; (FucNAc4N)1 (Glc)1 (PP-Und)1; (FucNAc4N)1 (Glc)1 (Rib-ol)1 (P)1 (PP-Und)1; (FucNAc4N)1 (GalNAc)1 (Glc)1 (Rib-ol)1 (P)1 (PP-Und)1; (FucNAc4N)1 (GalNAc)2 (Glc)1 (Rib-ol)1 (P)1 (PP-Und)1; (Cho)1 (FucNAc4N)1 (GalNAc)2 (Glc)1 (Rib-ol)1 (P)2 (PP-Und)1; (Cho)2 (FucNAc4N)1 (GalNAc)2 (Glc)1 (Rib-ol)1 (P)3 (PP-Und)1; (Cho)4 (FucNAc4N)2 (GalNAc)4 (Glc)2 (Rib-ol)2 (*)1 (P)6 (PP-Und)1; (Cho)4 (DAG)1 (FucNAc4N)2 (GalNAc)4 (Glc)3 (Rib-ol)2 (*)1 (P)6

[Related pathways]
- Glycerolipid metabolism; Terpenoid backbone biosynthesis
